One subsystem of Path2Models BMID000000141572, a genome-scale metabolic model of Parvularcula bermudensis (strain ATCC BAA-594 / HTCC2503 / KCTC 12087): 1 reaction and 4 genes.
The model assigns no subsystems; reactions are grouped by the KEGG pathway of their KEGG reaction, so a group may be only a fragment of its pathway. Arrows are two-way because the pipeline did not curate directions.

reaction | equation | compartment | EC | gene rule | PMID
Acetyl-CoA:carbon-dioxide ligase (ADP-forming) | H(+) + malonyl-CoA(5-) + ADP + phosphate ⇌ acetyl-CoA(4-) + ATP + bicarbonate | intracellular | 6.4.1.2 | PB2503_04582 or PB2503_09599 or PB2503_09759 or PB2503_09764 | -

Subsystem: Aflatoxin biosynthesis